C4 photosynthetic carbon assimilation cycle, NAD-ME type in an organism or community that the file does not name
Subsystem of Oscillatoria-nigro-viridis (paromita98/RECONSTRUCTION-OF-GENOME-SCALE-METABOLIC-MODEL), a genome-scale metabolic model of an organism or community that the file does not name. It holds 14 reactions and 11 genes.

1. carbonate hydro-lyase (carbon-dioxide-forming), EC 4.2.1.1
   H+ + H2CO3 ⇌ H2O + CO2  (cytosol)
   Genes: NC_019729_1_1743752_1743180 and NC_019729_1_3736891_3736403 and NC_019729_1_3737585_3737004 and NC_019729_1_3982766_3983947 and NC_019729_1_6097264_6098760
   KEGG R00132, R10092; MetaNetX MNXR100482

2. (S)-malate:NAD+ oxidoreductase (decarboxylating), EC 1.1.1.38
   NAD + L-Malate → CO2 + Pyruvate + NADH  (cytosol)
   Genes: NC_019729_1_3865146_3866378
   KEGG R00214; MetaNetX MNXR101446

3. ATP:pyruvate,phosphate phosphotransferase, EC 2.7.9.1
   Phosphate + Pyruvate + ATP → PPi + 2 H+ + AMP + Phosphoenolpyruvate  (cytosol)
   KEGG R00206; MetaNetX MNXR103107

4. phosphate:oxaloacetate carboxy-lyase (adding phosphate;phosphoenolpyruvate-forming), EC 4.1.1.31
   H2O + CO2 + Phosphoenolpyruvate → Phosphate + H+ + Oxaloacetate  (cytosol)
   Genes: NC_019729_1_379851_382904
   KEGG R00345; MetaNetX MNXR103096

5. oxaloacetate carboxy-lyase (pyruvate-forming), EC 1.1.1.38
   H+ + Oxaloacetate → CO2 + Pyruvate  (cytosol)
   Genes: NC_019729_1_3865146_3866378
   KEGG R00217; MetaNetX MNXR102097

6. L-Alanine:2-oxoglutarate aminotransferase, EC 2.6.1.2
   2-Oxoglutarate + L-Alanine ⇌ Pyruvate + L-Glutamate  (cytosol)
   KEGG R00258; MetaNetX MNXR95698

7. L-Aspartate:2-oxoglutarate aminotransferase, EC 2.6.1.1
   2-Oxoglutarate + L-Aspartate ⇌ L-Glutamate + Oxaloacetate  (cytosol)
   Genes: NC_019729_1_1965536_1966696
   KEGG R00355; MetaNetX MNXR96079

8. L-Phenylalanine:2-oxoglutarate aminotransferase, EC 2.6.1.1, 2.6.1.57, 2.6.1.27
   2-Oxoglutarate + L-Phenylalanine ⇌ L-Glutamate + Phenylpyruvate  (cytosol)
   Genes: NC_019729_1_1965536_1966696 or NC_019729_1_4043590_4044735
   MetaNetX MNXR102631

9. L-Tyrosine:2-oxoglutarate aminotransferase, EC 2.6.1.1
   2-Oxoglutarate + L-Tyrosine ⇌ L-Glutamate + p-hydroxyphenylpyruvate  (cytosol)
   Genes: NC_019729_1_1965536_1966696 or NC_019729_1_4043590_4044735
   KEGG R00734; MetaNetX MNXR105000

10. L-Cysteine:2-oxoglutarate aminotransferase, EC 2.6.1.1
   2-Oxoglutarate + L-Cysteine ⇌ L-Glutamate + Mercaptopyruvate  (cytosol)
   Genes: NC_019729_1_1965536_1966696 or NC_019729_1_7356556_7355411
   KEGG R00895, R00896; MetaNetX MNXR96990

11. L-Cysteate:2-oxoglutarate aminotransferase, EC 2.6.1.1
   2-Oxoglutarate + L-Cysteate ⇌ L-Glutamate + 3-Sulfopyruvate  (cytosol)
   Genes: NC_019729_1_1965536_1966696
   KEGG R02433; MetaNetX MNXR95161

12. 3-Sulfino-L-alanine:2-oxoglutarate aminotransferase, EC 2.6.1.1
   2-Oxoglutarate + 3-Sulfinoalanine ⇌ L-Glutamate + 3-Sulfinopyruvate  (cytosol)
   Genes: NC_019729_1_1965536_1966696
   KEGG R02619; MetaNetX MNXR107620

13. L-erythro-4-Hydroxyglutamate:2-oxoglutarate aminotransferase, EC 2.6.1.1
   2-Oxoglutarate + (2S,4R)-2-amino-4-hydroxypentanedioate ⇌ L-Glutamate + (2R)-2-hydroxy-4-oxopentanedioate  (cytosol)
   Genes: NC_019729_1_1965536_1966696

14. (S)-malate:NAD+ oxidoreductase, EC 1.1.1.37
   NAD + L-Malate ⇌ H+ + NADH + Oxaloacetate  (cytosol)
   Genes: NC_019729_1_5493174_5493995
   KEGG R00342; MetaNetX MNXR101439

Genes: NC_019729_1_1743752_1743180, NC_019729_1_3736891_3736403, NC_019729_1_3737585_3737004, NC_019729_1_3982766_3983947, NC_019729_1_6097264_6098760, NC_019729_1_3865146_3866378, NC_019729_1_5493174_5493995, NC_019729_1_379851_382904, NC_019729_1_1965536_1966696, NC_019729_1_4043590_4044735, NC_019729_1_7356556_7355411